One subsystem of filtered-Reactions.tbl (DriesClose/Validation-PaRMMoSaHN), a genome-scale metabolic model of an organism or community that the file does not name: 3 reactions and 1 gene.

- H2O + UDP-N-acetylglucosamine => UDP + N-Acetyl-D-mannosamine in the cytosol. UDP-N-acetyl-D-glucosamine 2-epimerase (EC 5.1.3.14), encoded by EGBHEG_24720.
- UDP-N-acetylglucosamine <=> UDP-N-acetyl-D-mannosamine in the cytosol. UDP-N-acetyl-D-glucosamine 2-epimerase (EC 5.1.3.14), encoded by EGBHEG_24720.
- H2O + UDP-N-acetyl-D-mannosamine => UDP + N-Acetyl-D-mannosamine in the cytosol. N-acetyl-D-mannosamine N-acetylmannosaminohydrolase (EC 5.1.3.14), encoded by EGBHEG_24720.

Subsystem: poly(glycerol phosphate) wall teichoic acid biosynthesis